allantoin degradation to ureidoglycolate II (ammonia producing) in an organism or community that the file does not name
Subsystem of BO (cumbof/muODE), a genome-scale metabolic model of an organism or community that the file does not name. It holds 3 reactions and 1 gene.

reaction | equation | compartment | EC | gene rule | PMID
Allantoin amidohydrolase | H2O + Allantoin -> Allantoate | cytosol | 3.5.2.5 | CP012938_1_130 | -
Allantoin amidohydrolase | H2O + (R)-Allantoin -> Allantoate | cytosol | 3.5.2.5 | CP012938_1_130 | -
(S)(+)-Allantoin amidohydrolase | H2O + (S)-(+)-allantoin -> Allantoate | cytosol | 3.5.2.5 | CP012938_1_130 | -